De Novo Triacylglycerol Biosynthesis TG(18:2(9Z,12Z)/18:2(9Z,12Z)/22:5(4Z,7Z,10Z,13Z,16Z)) (SMP0075396, PW076412)

Organism: Bos taurus
Category: Metabolic

Summary:
A triglyceride (TG, triacylglycerol, TAG, or triacylglyceride) is an ester derived from glycerol and three fatty acids. Triglycerides are the main constituents of body fat in humans and other animals, as well as vegetable fat. They are also present in the blood to enable the bidirectional transference of adipose fat and blood glucose from the liver, and are a major component of human skin oils (Wikipedia). De novo biosynthesis of triglycerides is also known as the phosphatidic acid pathway, and it is mainly associated with the liver and adipose tissue. All membrane-localized enzymes are coloured dark green in the image. First, dihydroxyacetone phosphate (or glycerone phosphate) from glycolysis is used by the cytosolic enzyme glycerol-3-phosphate dehydrogenase [NAD(+)] to synthesize sn-glycerol 3-phosphate. Second, the mitochondrial outer membrane enzyme glycerol-3-phosphate acyltransferase esterifies an acyl-group to the sn-1 position of sn-glycerol 3-phosphate to form 1-acyl-sn-glycerol 3-phosphate (lysophosphatidic acid or LPA). The next three steps are localized to the endoplasmic reticulum membrane. The enzyme 1-acyl-sn-glycerol-3-phosphate acyltransferase converts LPA into phosphatidic acid (1,2-diacyl-sn-glycerol 3-phosphate) by esterifying an acyl-group to the sn-2 position of the glycerol backbone. Next, magnesium-dependent phosphatidate phosphatase catalyzes the conversion of phosphatidic acid into diacylglycerol. Last, the enzyme diacylglycerol O-acyltransferase synthesizes triacylglycerol from diacylglycerol and a fatty acyl-CoA.

Proteins:
Glycerol-3-phosphate dehydrogenase [NAD(+)], cytoplasmic (GPD1, Q5EA88); Dihydroxyacetone phosphate acyltransferase (GNPAT, A4IF87); Lipin 1 (LPIN1, E1BPE8); Diacylglycerol O-acyltransferase 1 (DGAT1, Q8MK44); 1-acyl-sn-glycerol-3-phosphate acyltransferase alpha (AGPAT1, Q95JH2)

Metabolites:
Coenzyme A; DG(18:2(9Z,12Z)/18:2(9Z,12Z)/0:0); Dihydroxyacetone phosphate; Glycerol 3-phosphate; Hydrogen Ion; LPA(18:2(9Z,12Z)/0:0); Linoleoyl-CoA; NAD; NADH; Osbondoyl-CoA; PA(18:2(9Z,12Z)/18:2(9Z,12Z)); Phosphate; TG(18:2(9Z,12Z)/18:2(9Z,12Z)/22:5(4Z,7Z,10Z,13Z,16Z)); Water

Reactions and transport:
1. NADH + Dihydroxyacetone phosphate + Hydrogen Ion => NAD + Glycerol 3-phosphate; enzyme: Glycerol-3-phosphate dehydrogenase [NAD(+)], cytoplasmic (GPD1)
2. Linoleoyl-CoA + Glycerol 3-phosphate => Coenzyme A + LPA(18:2(9Z,12Z)/0:0); enzyme: Dihydroxyacetone phosphate acyltransferase (GNPAT)
3. Transport: LPA(18:2(9Z,12Z)/0:0) [Mitochondrial Outer Membrane] => LPA(18:2(9Z,12Z)/0:0) [Endoplasmic Reticulum Membrane]
4. Linoleoyl-CoA + LPA(18:2(9Z,12Z)/0:0) => Coenzyme A + PA(18:2(9Z,12Z)/18:2(9Z,12Z)); enzyme: 1-acyl-sn-glycerol-3-phosphate acyltransferase alpha (AGPAT1)
5. Water + PA(18:2(9Z,12Z)/18:2(9Z,12Z)) => DG(18:2(9Z,12Z)/18:2(9Z,12Z)/0:0) + Phosphate; enzyme: Lipin 1 (LPIN1)
6. DG(18:2(9Z,12Z)/18:2(9Z,12Z)/0:0) + Osbondoyl-CoA => Coenzyme A + TG(18:2(9Z,12Z)/18:2(9Z,12Z)/22:5(4Z,7Z,10Z,13Z,16Z)); enzyme: Diacylglycerol O-acyltransferase 1 (DGAT1)

Linked pathways:
Glycolysis via Dihydroxyacetone phosphate